Nitrogen cycle - Runella slithyformis
KEGG pathway rsi01310
Organism: Runella slithyformis (Prokaryotes > Bacteria > Bacteroidota > Runella)
Derived from the reference map by orthology, which does not show that the pathway is active here.
Class: Pathway map

This map is essentially the same as map00910 Nitrogen metabolism, but an emphasis here is how chemical compounds are transformed as a biogeochemical cycle and how different microorganisms are involved in specific transformation processes represented by KEGG module M numbers. They include: nitrogen fixation of converting atmospheric nitrogen to ammonia by diazotrophs, such as Rhizobium and Klebsiella, nitrification or oxidation of ammonia to nitrite and nitrate by denitrifying bacteria, such as Nitrosospira, denitrification or reduction of nitrate ultimately to molecular nitrogen by denitrifying bacteria, such as Pseudomonas, dissimilatory nitrate reduction from nitrate to ammonia by many bacteria including Enterobacteria, and annamox or anaerobic ammonium oxidation for conversion of nitrite and ammonium ion directly to molecular nitrogen by certain Planctomycetota. In the nitrogen cycle, eukaryotes are involved only in the energy-consuming assimilatory nitrate reduction. More details of organism groups responsible for each transformation step can be viewed from Taxonomy mapping.

Assimilatory nitrate reduction, nitrate => ammonia (module M00531, partly present)
1. Nitrate => Nitrite. Nitrite + H2O + 2 Oxidized ferredoxin <=> Nitrate + 2 Reduced ferredoxin (R00791, EC 1.7.7.2). Catalysed by ferredoxin-nitrate reductase: Runsl_2582.
2. Nitrite => Ammonia. Ammonia + 3 NAD+ + 2 H2O <=> Nitrite + 3 NADH + 3 H+ (R00787, EC 1.7.1.15). Catalysed by nitrite reductase (NADH) large subunit: Runsl_2437; nitrite reductase (NADH) small subunit: Runsl_2436.

Further reactions
  Nitrous oxide => Nitrogen. Nitrogen + 2 Ferricytochrome c + H2O <=> Nitrous oxide + 2 Ferrocytochrome c + 2 H+ (R02804, EC 1.7.2.4). Catalysed by nitrous-oxide reductase: Runsl_0111.
